Lipopolysaccharide biosynthesis - Rickettsia rickettsii Arizona
KEGG pathway rra00540
Organism: Rickettsia rickettsii Arizona (Prokaryotes > Bacteria > Alphaproteobacteria > Rickettsia)
Genes are placed on KEGG's reference pathway by orthology. The organism may not use every step.
Class: Metabolism > Glycan biosynthesis and metabolism

[KDO2-lipid A biosynthesis, Raetz pathway, LpxL-LpxM type (module M00060, partly present)]
1. UDP-N-acetyl-alpha-D-glucosamine => UDP-3-O-(3-hydroxytetradecanoyl)-N-acetylglucosamine. (3R)-3-Hydroxytetradecanoyl-[acyl-carrier protein] + UDP-N-acetyl-alpha-D-glucosamine <=> Acyl-carrier protein + UDP-3-O-(3-hydroxytetradecanoyl)-N-acetylglucosamine (R04567, EC 2.3.1.129). Catalysed by UDP-N-acetylglucosamine acyltransferase: RPO_00035.
2. UDP-3-O-(3-hydroxytetradecanoyl)-N-acetylglucosamine => UDP-3-O-(3-hydroxytetradecanoyl)-D-glucosamine. UDP-3-O-(3-hydroxytetradecanoyl)-N-acetylglucosamine + H2O <=> UDP-3-O-(3-hydroxytetradecanoyl)-D-glucosamine + Acetate (R04587, EC 3.5.1.108). Catalysed by UDP-3-O-[3-hydroxymyristoyl] N-acetylglucosamine deacetylase: lpxC (RPO_01920).
3. UDP-3-O-(3-hydroxytetradecanoyl)-D-glucosamine => UDP-2,3-bis(3-hydroxytetradecanoyl)glucosamine. UDP-3-O-(3-hydroxytetradecanoyl)-D-glucosamine + (3R)-3-Hydroxytetradecanoyl-[acyl-carrier protein] <=> UDP-2,3-bis(3-hydroxytetradecanoyl)glucosamine + Acyl-carrier protein (R04550, EC 2.3.1.191). Catalysed by UDP-3-O-[3-hydroxymyristoyl] glucosamine N-acyltransferase: lpxD (RPO_00045).
4. UDP-2,3-bis(3-hydroxytetradecanoyl)glucosamine => Lipid X. UDP-2,3-bis(3-hydroxytetradecanoyl)glucosamine + H2O <=> UMP + Lipid X (R04549, EC 3.6.1.54). Catalysed by UDP-2,3-diacylglucosamine hydrolase: RPO_06215.
5. UDP-2,3-bis(3-hydroxytetradecanoyl)glucosamine + Lipid X => Lipid A disaccharide. UDP-2,3-bis(3-hydroxytetradecanoyl)glucosamine + Lipid X <=> UDP + Lipid A disaccharide (R04606, EC 2.4.1.182). Catalysed by lipid-A-disaccharide synthase: lpxB (RPO_02480).
6. Lipid A disaccharide => 2,3,2'3'-Tetrakis(3-hydroxytetradecanoyl)-D-glucosaminyl-1,6-beta-D-glucosamine 1,4'-bisphosphate. ATP + Lipid A disaccharide <=> ADP + 2,3,2'3'-Tetrakis(3-hydroxytetradecanoyl)-D-glucosaminyl-1,6-beta-D-glucosamine 1,4'-bisphosphate (R04657, EC 2.7.1.130). Catalysed by tetraacyldisaccharide 4'-kinase: lpxK (RPO_06130).
7. 2,3,2'3'-Tetrakis(3-hydroxytetradecanoyl)-D-glucosaminyl-1,6-beta-D-glucosamine 1,4'-bisphosphate => 3-Deoxy-D-manno-octulosonyl-lipid IV(A). 2,3,2'3'-Tetrakis(3-hydroxytetradecanoyl)-D-glucosaminyl-1,6-beta-D-glucosamine 1,4'-bisphosphate + CMP-3-deoxy-D-manno-octulosonate <=> 3-Deoxy-D-manno-octulosonyl-lipid IV(A) + CMP (R04658, EC 2.4.99.12). Catalysed by 3-deoxy-D-manno-octulosonic-acid transferase: RPO_00685.
8. 3-Deoxy-D-manno-octulosonyl-lipid IV(A) => KDO2-lipid IVA. 3-Deoxy-D-manno-octulosonyl-lipid IV(A) + CMP-3-deoxy-D-manno-octulosonate <=> KDO2-lipid IVA + CMP (R05074, EC 2.4.99.13). Catalysed by 3-deoxy-D-manno-octulosonic-acid transferase: RPO_00685.
9. KDO2-lipid IVA => Lauroyl-KDO2-lipid IV(A). Dodecanoyl-[acyl-carrier protein] + KDO2-lipid IVA <=> Lauroyl-KDO2-lipid IV(A) + Acyl-carrier protein (R05146, EC 2.3.1.241). Catalysed by Kdo2-lipid IVA lauroyltransferase/acyltransferase: RPO_06125.
10. Lauroyl-KDO2-lipid IV(A) => KDO2-lipid A. Reaction R05075. No gene is listed for this step.

[Further reactions]
Octadecanoyl-[acyl-carrier protein] + H. pylori KDO2-lipid IVA <=> Stearoyl-KDO2-lipid IVA + Acyl-carrier protein (R12193, EC 2.3.1.-). Catalysed by Kdo2-lipid IVA lauroyltransferase/acyltransferase: RPO_06125.
3-Deoxy-D-manno-octulosonyl-lipid IV(A) + CMP-3-deoxy-D-manno-octulosonate <=> Di[3-deoxy-D-manno-octulosonyl]-lipid IV(A) + CMP (R06285, EC 2.4.99.13). Catalysed by 3-deoxy-D-manno-octulosonic-acid transferase: RPO_00685.
